One subsystem of 673.18 (emmamglass/ProbioticsAndWomensHealth), a genome-scale metabolic model of Grimontia hollisae: 90 reactions and 135 genes.
The model file names no subsystems; reactions are grouped by the subsystem or pathway that their identifiers have in BiGG, VMH, KEGG or MetaCyc, so a group may be only a fragment of its pathway.
Identifiers like lep:Lepto7376_4199 are KEGG genes, often of other species, which seem to stand in for this genome's matching genes.

1. Adenylate Cyclase, Nucleus, EC 4.6.1.1
   ATP => PPi + H+ + cAMP  (cytosol)
   Genes: lep:Lepto7376_4199 or lfs:HFV01_24045 or ter:Tery_3412 or rpon:G3256_12385 or tmc:LMI_2654 or teh:GKE56_07695 or abac:LuPra_00042 or mic:Mic7113_3924 or laj:A0128_13860 or tpx:Turpa_1984 or dba:Dbac_0632 or pser:ABRG53_0221 or bof:FQV39_14950 or oni:Osc7112_6240 or rhl:LPU83_pLPU83d0820 or rga:RGR602_CH00817 or oxy:HCG48_15465 or muh:HYN43_006020 or same:SAMCFNEI73_pA0217 or laj:A0128_13095 or suli:C1J05_06510 or lpn:lpg1490 or rhl:LPU83_pLPU83d0605 or amih:CO731_02851 or fri:FraEuI1c_6737 or len:LEP3755_10520 or alm:AO498_03200 or dfl:DFE_0669 or pagr:E2H98_13355 or oac:Oscil6304_5106 or oxy:HCG48_24790 or gho:AL542_10085 or metu:GNH96_04860 or arp:NIES39_E02730 or cfus:CYFUS_009716

2. Adenosine 3',5'-Phosphate 5'-Nucleotidohydrolase, Nucleus, EC 3.1.4.17, 3.1.4.53
   H2O + cAMP => AMP + H+  (cytosol)
   Genes: ccoh:SAMEA4530647_0482 or gho:AL542_11995

3. Guanylate Cyclase, Nucleus, EC 4.6.1.1, 4.6.1.2
   GTP => cGMP + PPi + H+  (cytosol)
   Genes: lep:Lepto7376_4199 or lfs:HFV01_24045 or ter:Tery_3412 or rpon:G3256_12385 or tmc:LMI_2654 or teh:GKE56_07695 or abac:LuPra_00042 or mic:Mic7113_3924 or laj:A0128_13860 or tpx:Turpa_1984 or dba:Dbac_0632 or pser:ABRG53_0221 or bof:FQV39_14950 or oni:Osc7112_6240 or rhl:LPU83_pLPU83d0820 or rga:RGR602_CH00817 or oxy:HCG48_15465 or muh:HYN43_006020 or same:SAMCFNEI73_pA0217 or laj:A0128_13095 or suli:C1J05_06510 or lpn:lpg1490 or rhl:LPU83_pLPU83d0605 or amih:CO731_02851 or fri:FraEuI1c_6737 or len:LEP3755_10520 or alm:AO498_03200 or dfl:DFE_0669 or pagr:E2H98_13355 or oac:Oscil6304_5106 or oxy:HCG48_24790 or gho:AL542_10085 or metu:GNH96_04860 or arp:NIES39_E02730 or cfus:CYFUS_009716

4. 3.6.4.9-RXN, EC 3.6.1.15, 3.6.1.3, 3.6.1.5
   H2O + ATP => Phosphate + ADP + H+  (cytosol)
   Genes: gps:C427_1952 or gho:AL542_16760 or gho:AL542_13590 or saci:Sinac_7086 or gho:AL542_06870 or lcp:LC55x_2568

5. Sulfate Adenylyltransferase, EC 2.7.7.4
   APS + PPi => Sulfate + ATP  (cytosol)
   Genes: pmob:HG718_01310 or gho:AL542_11530 or gho:AL542_11525 or rpe:RPE_1761 or goh:B932_1238 or sks:FCN78_08680 or bot:CIT37_06100 or gho:AL542_07900 or slac:SKTS_36270 or sgd:ELQ87_09980 or lug:FPZ22_04235 or rbc:BN938_2741

6. Adenylylsulfate Kinase, EC 2.7.1.25
   ATP + APS <=> 3-phosphoadenylylsulfate + ADP + H+  (cytosol)
   Genes: pmob:HG718_01310 or gho:AL542_11540 or rpe:RPE_1761 or goh:B932_1238 or bot:CIT37_06100 or lug:FPZ22_04235

7. 5-carboxyamino-1-(5-phospho-D-ribosyl)imidazole carboxymutase, EC 5.4.99.18
   5'-Phosphoribosyl-4-carboxy-5-aminoimidazole => 5-phosphoribosyl-5-carboxyaminoimidazole + H+  (cytosol)
   Genes: gho:AL542_09880

8. 5'-Nucleotidase, EC 3.1.3.5
   H2O + AMP => Adenosine + Phosphate  (cytosol)
   Genes: mdv:C5Q96_06450 or gho:AL542_02150 or gho:AL542_06575 or gho:AL542_06770 or bih:BIP78_1623 or ndk:I601_2901 or cbar:PATL70BA_2717 or gho:AL542_00920 or gho:AL542_13535

9. Adenosine Deaminase, EC 3.5.4.4
   H2O + H+ + Adenosine <=> NH3 + Inosine  (cytosol)
   Genes: gho:AL542_10230

10. 5'-AMP nucleotidase, EC 3.1.3.5, 3.1.3.99
   IMP + H2O <=> Inosine + Phosphate  (cytosol)
   Genes: mdv:C5Q96_06450 or gho:AL542_02150 or gho:AL542_06575 or gho:AL542_06770 or bih:BIP78_1623 or ndk:I601_2901 or cbar:PATL70BA_2717 or gho:AL542_00920 or gho:AL542_13535

11. Inosine Kinase, EC 2.7.1.73
   ATP + Inosine <=> ADP + H+ + IMP  (cytosol)
   Genes: gho:AL542_04570

12. IMP dehydrogenase, EC 1.1.1.205
   H2O + NAD + IMP <=> NADH + H+ + XMP  (cytosol)
   Genes: gho:AL542_05970 or cni:Calni_0135 or acf:AciM339_0729

13. Xanthosine 5'-Phosphate Phosphohydrolase, EC 3.1.3.5
   XMP + H2O => Xanthosine + Phosphate  (cytosol)
   Genes: mdv:C5Q96_06450 or gho:AL542_02150 or gho:AL542_06575 or gho:AL542_06770 or bih:BIP78_1623 or ndk:I601_2901 or cbar:PATL70BA_2717 or gho:AL542_00920 or gho:AL542_13535

14. RXN0-363, EC 3.2.2.1, 3.2.2.8
   H2O + Xanthosine <=> D-Ribose + XAN  (cytosol)
   Genes: gho:AL542_03240

15. Xanthine Dehydrogenase, EC 1.1.1.204, 1.17.1.4
   XAN + H2O + NAD <=> Urate + NADH + H+  (cytosol)
   Genes: bsu:BSU32510

16. Urate,Nadh:Oxygen Oxidoreductase (5-Hydroxyisourate Forming), EC 1.14.13.113
   NADH + O2 + H+ + Urate => H2O + NAD + 5-Hydroxyisourate  (cytosol)
   Genes: kgy:EHF36_08190

17. Hydroxyisourate Hydrolase, EC 3.5.2.17
   5-Hydroxyisourate + H2O <=> 5-Hydroxy-2-oxo-4-ureido-2,5-dihydro-1H-imidazole-5-carboxylate + H+  (cytosol)
   Genes: gho:AL542_15035

18. Hypoxanthine:Nad+ Oxidoreductase, EC 1.17.1.4
   HYXN + H2O + NAD <=> NADH + H+ + XAN  (cytosol)
   Genes: bsu:BSU32510

19. Xanthosine:Orthophosphate Ribosyltransferase, EC 2.4.2.-, 2.4.2.1
   XAN + Ribose 1-phosphate => Phosphate + Xanthosine  (cytosol)
   Genes: gho:AL542_10850 or gho:AL542_02935 or apv:Apar_0977 or gho:AL542_12740

20. Xmp:Pyrophosphate Phosphoribosyltransferase, EC 2.4.2.22, 2.4.2.8
   PRPP + XAN => PPi + H+ + XMP  (cytosol)
   Genes: gho:AL542_07285 or gho:AL542_13305

21. Gmp Synthetase, EC 6.3.4.1, 6.3.5.2
   ATP + NH3 + XMP => PPi + AMP + 3 H+ + GMP  (cytosol)
   Genes: gho:AL542_05965

22. 5'-AMP nucleotidase, EC 3.1.3.5
   GMP + H2O <=> Guanosine + Phosphate  (cytosol)
   Genes: mdv:C5Q96_06450 or gho:AL542_02150 or gho:AL542_06575 or gho:AL542_06770 or bih:BIP78_1623 or ndk:I601_2901 or cbar:PATL70BA_2717 or gho:AL542_00920 or gho:AL542_13535

23. ATP:guanosine 5'-phosphotransferase, EC 2.7.1.73
   ATP + Guanosine <=> ADP + H+ + GMP  (cytosol)
   Genes: gho:AL542_04570

24. Guanylate Kinase, EC 2.7.4.8
   ATP + H+ + GMP <=> ADP + GDP  (cytosol)
   Genes: gho:AL542_09010

25. Guanosine ribohydrolase, EC 3.2.2.1
   H2O + Guanosine <=> Guanine + beta-D-Ribofuranose  (cytosol)
   Genes: gho:AL542_03240

26. Purine Nucleoside Phosphorylase, EC 2.4.2.1, 2.4.2.15
   Guanine + Ribose 1-phosphate => Phosphate + Guanosine  (cytosol)
   Genes: gho:AL542_10850 or gho:AL542_02935 or apv:Apar_0977 or gho:AL542_12740

27. Diphosphate 5-Phospho-Alpha-D-Ribosyltransferase, EC 2.4.2.22, 2.4.2.7, 2.4.2.8
   PRPP + Guanine => PPi + H+ + GMP  (cytosol)
   Genes: syf:Synpcc7942_2454 or gho:AL542_07285 or gho:AL542_13305 or gho:AL542_04615

28. Deoxyguanosine:orthophosphate ribosyltransferase, EC 2.4.2.1, 2.4.2.4
   Guanine + deoxyribose-1-phosphate => Phosphate + Deoxyguanosine  (cytosol)
   Genes: gho:AL542_02935 or apv:Apar_0977 or gho:AL542_12740

29. dGTP triphosphohydrolase, EC 3.1.5.1
   H2O + dGTP <=> Deoxyguanosine + H+ + Triphosphate  (cytosol)
   Genes: gho:AL542_01275 or gho:AL542_04740

30. ATP:deoxyguanosine 5'-phosphotransferase, EC 2.7.1.113
   ATP + Deoxyguanosine <=> ADP + H+ + dGMP  (cytosol)
   Genes: rter:IDM49_03820

31. 2'-Deoxyguanosine 5'-monophosphate phosphohydrolase, EC 3.1.3.5
   dGMP + H2O => Deoxyguanosine + Phosphate  (cytosol)
   Genes: mdv:C5Q96_06450 or gho:AL542_04745 or gho:AL542_02150 or gho:AL542_06575 or gho:AL542_06770 or bih:BIP78_1623 or ndk:I601_2901 or cbar:PATL70BA_2717 or gho:AL542_00920 or gho:AL542_13535

32. Dgmp Phosphotransferase, EC 2.7.4.12, 2.7.4.8
   ATP + H+ + dGMP <=> ADP + dGDP  (cytosol)
   Genes: gho:AL542_09010

33. 2'-Deoxyguanosine 5'-diphosphate:oxidized-thioredoxin, EC 1.17.4.1
   GDP + trdrd <=> dGDP + H2O + trdox  (cytosol)
   Genes: gho:AL542_14710 or nao:Y958_02350 or gho:AL542_16345 or gho:AL542_14715 or pto:PTO1241

34. Dgdp Phosphotransferase, EC 2.7.4.6
   ATP + dGDP <=> dGTP + ADP  (cytosol)
   Genes: gho:AL542_13075

35. dATP:pyruvate O2-phosphotransferase, EC 2.7.1.40
   Phosphoenolpyruvate + H+ + dGDP <=> Pyruvate + dGTP  (cytosol)
   Genes: gho:AL542_11785 or gho:AL542_14855

36. GTP:pyruvate 2-O-phosphotransferase, EC 2.7.1.40
   GDP + Phosphoenolpyruvate + H+ <=> Pyruvate + GTP  (cytosol)
   Genes: gho:AL542_11785 or gho:AL542_14855

37. dATP:pyruvate 2-O-phosphotransferase, EC 2.7.1.40
   Phosphoenolpyruvate + H+ + dADP <=> Pyruvate + dATP  (cytosol)
   Genes: gho:AL542_11785 or gho:AL542_14855

38. Dadp Phosphotransferase, EC 2.7.4.6
   ATP + dADP <=> dATP + ADP  (cytosol)
   Genes: gho:AL542_13075

39. 2'-Deoxyguanosine 5'-triphosphate diphosphohydrolase, EC 3.6.1.-, 3.6.1.19
   H2O + dGTP => PPi + 2 H+ + dGMP  (cytosol)
   Genes: pbq:C3V37_07720 or gct:GC56T3_0826 or gho:AL542_07085

40. 2'-Deoxyadenosine 5'-diphosphate:oxidized-thioredoxin, EC 1.17.4.1
   ADP + trdrd <=> dADP + H2O + trdox  (cytosol)
   Genes: gho:AL542_14710 or nao:Y958_02350 or gho:AL542_16345 or gho:AL542_14715 or pto:PTO1241

41. Atp:Damp Phosphotransferase, EC 2.7.4.11, 2.7.4.3
   ATP + H+ + dAMP <=> ADP + dADP  (cytosol)
   Genes: gho:AL542_04580

42. Inosinase, EC 3.2.2.1, 3.2.2.2
   H2O + Inosine <=> HYXN + beta-D-Ribofuranose  (cytosol)
   Genes: gho:AL542_03240

43. Inosine:Phosphate Alpha-D-Ribosyltransferase, EC 2.4.2.1, 2.4.2.15
   HYXN + Ribose 1-phosphate => Phosphate + Inosine  (cytosol)
   Genes: gho:AL542_10850 or gho:AL542_02935 or apv:Apar_0977 or gho:AL542_12740

44. Hypoxanthine Phosphoribosyltransferase, EC 2.4.2.8
   PRPP + HYXN => PPi + H+ + IMP  (cytosol)
   Genes: gho:AL542_07285

45. ADENYLOSUCCINATE-SYNTHASE-RXN, EC 6.3.4.4
   GTP + L-Aspartate + IMP => Phosphate + GDP + 2 H+ + Adenylosuccinate  (cytosol)
   Genes: gho:AL542_11225

46. 6-N-(1,2-dicarboxyethyl)AMP AMP-lyase, EC 4.3.2.2
   Adenylosuccinate <=> AMP + Fumarate  (cytosol)
   Genes: gho:AL542_14495 or psts:E05_36400

47. 6-N-(1,2-Dicarboxyethyl)Amp Amp-Lyase, EC 4.3.2.2
   SAICAR <=> Fumarate + AICAR  (cytosol)
   Genes: gho:AL542_14495 or psts:E05_36400

48. 10-Formyltetrahydrofolate:5'-phosphoribosyl-5-amino-4-, EC 2.1.2.3
   10-Formyltetrahydrofolate + AICAR <=> FAICAR + Tetrahydrofolate  (cytosol)
   Genes: gho:AL542_10840

49. Phosphoribosylglycinamide Formyltransferase, EC 2.1.2.2
   10-Formyltetrahydrofolate + GAR <=> H+ + Tetrahydrofolate + N-Formyl-GAR  (cytosol)
   Genes: gho:AL542_05820 or gho:AL542_16275

50. Phosphoribosylformylglycinamidine Synthase, EC 6.3.5.3
   N-Formyl-GAR + H2O + ATP + L-Glutamine => 5'-Phosphoribosylformylglycinamidine + ADP + Phosphate + L-Glutamate + H+  (cytosol)
   Genes: hco:LOKO_01542 or gho:AL542_05930

51. Phosphoribosylformylglycinamidine Cyclo-Ligase, EC 6.3.3.1
   ATP + 5'-Phosphoribosylformylglycinamidine <=> ADP + Phosphate + H+ + AIR  (cytosol)
   Genes: gho:AL542_05815

52. 5-Amino-1-(5-Phospho-D-Ribosyl)Imidazole:Carbon-Dioxide Ligase (Adp-Forming), EC 6.3.4.18
   AIR + ATP + H2CO3 => 5-phosphoribosyl-5-carboxyaminoimidazole + ADP + Phosphate + 2 H+  (cytosol)
   Genes: gho:AL542_09875

53. 1-(5-Phospho-D-ribosyl)-5-amino-4-imidazolecarboxylate carboxy-lyase, EC 4.1.1.21
   5'-Phosphoribosyl-4-carboxy-5-aminoimidazole + H+ <=> CO2 + AIR  (cytosol)

54. IMP 1,2-hydrolase (decyclizing), EC 2.1.2.3, 3.5.4.10
   FAICAR => H2O + IMP  (cytosol)
   Genes: gho:AL542_10840

55. Deoxyinosine:orthophosphate ribosyltransferase, EC 2.4.2.1, 2.4.2.4
   HYXN + deoxyribose-1-phosphate => Phosphate + Deoxyinosine  (cytosol)
   Genes: gho:AL542_02935 or apv:Apar_0977 or gho:AL542_12740

56. Deoxyadenosine Aminohydrolase, EC 3.5.4.4
   H2O + H+ + Deoxyadenosine <=> Deoxyinosine + NH3  (cytosol)
   Genes: gho:AL542_10230

57. N-Ribosyladenine Ribohydrolase, EC 3.2.2.1, 3.2.2.7
   H2O + Adenosine <=> Adenine + beta-D-Ribofuranose  (cytosol)
   Genes: gho:AL542_03240

58. Purine Nucleoside Phosphorylase, EC 2.4.2.1
   Phosphate + Adenosine <=> Adenine + Ribose 1-phosphate  (cytosol)
   Genes: gho:AL542_10850 or gho:AL542_02935 or apv:Apar_0977 or gho:AL542_12740

59. ADENPRIBOSYLTRAN-RXN, EC 2.4.2.7, 2.4.2.8
   PRPP + Adenine => PPi + AMP + H+  (cytosol)
   Genes: syf:Synpcc7942_2454 or gho:AL542_07285 or gho:AL542_04615

60. Amp Phosphoribohydrolase, EC 3.2.2.4
   H2O + AMP <=> alpha-D-Ribose 5-phosphate + Adenine  (cytosol)
   Genes: gho:AL542_06175

61. Deoxyadenosine:orthophosphate ribosyltransferase, EC 2.4.2.1
   Adenine + deoxyribose-1-phosphate => Phosphate + Deoxyadenosine  (cytosol)
   Genes: gho:AL542_02935 or apv:Apar_0977 or gho:AL542_12740

62. GMP synthase, EC 6.3.5.2
   H2O + ATP + L-Glutamine + XMP => PPi + AMP + L-Glutamate + 3 H+ + GMP  (cytosol)
   Genes: gho:AL542_05965

63. 2'-Deoxyadenosine 5'-monophosphate phosphohydrolase, EC 3.1.3.5
   dAMP + H2O => Deoxyadenosine + Phosphate  (cytosol)
   Genes: mdv:C5Q96_06450 or gho:AL542_04745 or gho:AL542_02150 or gho:AL542_06575 or gho:AL542_06770 or bih:BIP78_1623 or ndk:I601_2901 or cbar:PATL70BA_2717 or gho:AL542_00920 or gho:AL542_13535

64. Phosphoribosylaminoimidazole-Succinocarboxamide Synthetase, EC 6.3.2.6
   ATP + L-Aspartate + 5'-Phosphoribosyl-4-carboxy-5-aminoimidazole => ADP + Phosphate + 2 H+ + SAICAR  (cytosol)
   Genes: gho:AL542_05745

65. ATP:IDP phosphotransferase, EC 2.7.4.6
   IDP + ATP <=> ITP + ADP  (cytosol)
   Genes: gho:AL542_13075

66. Inosine 5'-triphosphate pyrophosphohydrolase, EC 3.6.1.-, 3.6.1.19, 3.6.1.8
   H2O + ITP => PPi + 2 H+ + IMP  (cytosol)
   Genes: pbq:C3V37_07720 or gct:GC56T3_0826 or gho:AL542_06870 or gho:AL542_07085

67. ATP:ADP phosphatransferase
   =>
   Genes: gho:AL542_13075 Closed in the default model.

68. Gdp Phosphotransferase, EC 2.7.4.6
   ATP + GDP <=> ADP + GTP  (cytosol)
   Genes: gho:AL542_13075

69. Atp:Didp Phosphotransferase, EC 2.7.4.6
   dIDP + ATP <=> dITP + ADP  (cytosol)
   Genes: gho:AL542_13075

70. 2'-Deoxyinosine-5'-triphosphate pyrophosphohydrolase, EC 3.6.1.-, 3.6.1.19
   H2O + dITP => dIMP + PPi + 2 H+  (cytosol)
   Genes: pbq:C3V37_07720 or gct:GC56T3_0826 or gho:AL542_07085

71. Allantoinase, EC 3.5.2.5
   (S)-(+)-allantoin + H2O => Allantoate + H+  (cytosol)
   Genes: lpc:LPC_1066

72. Gtp Diphosphokinase, EC 2.7.6.5
   ATP + GTP <=> Guanosine 5'-triphosphate,3'-diphosphate + AMP + 2 H+  (cytosol)
   Genes: gho:AL542_06875 or gho:AL542_10720 or gho:AL542_09020

73. Guanosine-5'-Triphosphate,3'-Diphosphate Pyrophosphatase, EC 3.6.1.11, 3.6.1.40
   H2O + Guanosine 5'-triphosphate,3'-diphosphate => Phosphate + H+ + Guanosine 3',5'-bis(diphosphate)  (cytosol)
   Genes: gho:AL542_09340 or tid:Thein_0147 or cthi:THC_1650 or gho:AL542_06440

74. Guanosine-3',5'-bis(diphosphate) 3'-pyrophosphohydrolase, EC 3.1.7.2
   Guanosine 3',5'-bis(diphosphate) + H2O => PPi + GDP  (cytosol)
   Genes: ppr:PBPRB0909 or gho:AL542_09020

75. APS:ATP adenylyltransferase, EC 2.7.7.53
   ATP + APS => Sulfate + H+ + AppppA  (cytosol)
   Genes: sli:Slin_4049 or mets:DK389_12320

76. P1,P4-Bis(5'-Adenosyl)-Tetraphosphate Adenylohydrolase, EC 3.6.1.17, 3.6.1.61
   AppppA + H2O <=> ATP + AMP + H+  (cytosol)
   Genes: dmr:Deima_2556

77. Bis(5'-Nucleosyl)-Tetraphosphatase (Symmetrical), EC 3.6.1.41
   H2O + AppppA <=> 2 ADP  (cytosol)
   Genes: gho:AL542_11645

78. ADP:ATP adenylyltransferase, EC 2.7.7.53
   ATP + ADP => Phosphate + H+ + AppppA  (cytosol)
   Genes: sli:Slin_4049 or mets:DK389_12320

79. Adp-Ribose Pyrophosphatase, EC 3.6.1.-, 3.6.1.13, 3.6.1.21
   ADPribose + H2O => AMP + 2 H+ + ribose-5-phosphate  (cytosol)
   Genes: cend:EGQ50_02695 or gho:AL542_11985 or gho:AL542_02690 or gho:AL542_02250 or gho:AL542_10365

80. XTP pyrophosphohydrolase, EC 3.6.1.-, 3.6.1.19, 3.6.1.66
   XTP + H2O => PPi + 2 H+ + XMP  (cytosol)
   Genes: pbq:C3V37_07720 or gct:GC56T3_0826 or gho:AL542_07085

81. GTP diphosphohydrolase (diphosphate-forming), EC 3.6.1.19, 3.6.1.8
   H2O + GTP => PPi + 2 H+ + GMP  (cytosol)
   Genes: pbq:C3V37_07720 or gct:GC56T3_0826 or gho:AL542_06870 or gho:AL542_07085

82. 1-(5'-Phosphoribosyl)-5-Amino-4-Imidazolecarboxamide:Pyrophosphate Phosphoribosyltransferase, EC 2.4.2.7
   5-Amino-4-imidazolecarboxyamide + PRPP => AICAR + PPi + H+  (cytosol)
   Genes: syf:Synpcc7942_2454 or gho:AL542_04615

83. 2',3'-Cyclic GMP 3'-nucleotidohydrolase, EC 3.1.4.16
   2',3'-Cyclic GMP + H2O <=> Gp + H+  (cytosol)
   Genes: gho:AL542_11515 or cbar:PATL70BA_2717

84. 3'-nucleotidase (GMP), EC 3.1.3.6
   H2O + Gp => Phosphate + Guanosine  (cytosol)
   Genes: gho:AL542_11515 or cbar:PATL70BA_2717

85. 2',3'-Cyclic AMP 3'-nucleotidohydrolase, EC 3.1.4.16
   2',3'-Cyclic AMP + H2O <=> 3'-AMP + H+  (cytosol)
   Genes: gho:AL542_11515 or cbar:PATL70BA_2717

86. 3'-Adenosine monophosphate phosphohydrolase, EC 3.1.3.6
   H2O + 3'-AMP => Phosphate + Adenosine  (cytosol)
   Genes: gho:AL542_11515 or cbar:PATL70BA_2717

87. Adenylokinase, EC 2.7.4.3
   ATP + AMP + H+ <=> 2 ADP  (cytosol)
   Genes: gho:AL542_04580

88. ATP Pyrophosphatase, EC 3.6.1.8
   H2O + ATP => PPi + AMP + 2 H+  (cytosol)
   Genes: gho:AL542_06870

89. Glutamine Ribosylpyrophosphate 5-Phosphate Amidotransferase, EC 2.4.2.14
   H2O + L-Glutamine + PRPP => 5-Phosphoribosylamine + PPi + L-Glutamate + H+  (cytosol)
   Genes: mpi:Mpet_2658 or gho:AL542_05100

90. Phosphoribosylglycinamide Synthetase, EC 6.3.4.13
   ATP + Glycine + 5-Phosphoribosylamine => ADP + Phosphate + H+ + GAR  (cytosol)
   Genes: gho:AL542_10835

Genes: lep:Lepto7376_4199, lfs:HFV01_24045, ter:Tery_3412, rpon:G3256_12385, tmc:LMI_2654, teh:GKE56_07695, abac:LuPra_00042, mic:Mic7113_3924, laj:A0128_13860, tpx:Turpa_1984, dba:Dbac_0632, pser:ABRG53_0221, bof:FQV39_14950, oni:Osc7112_6240, rhl:LPU83_pLPU83d0820, rga:RGR602_CH00817, oxy:HCG48_15465, muh:HYN43_006020, same:SAMCFNEI73_pA0217, laj:A0128_13095, suli:C1J05_06510, lpn:lpg1490, rhl:LPU83_pLPU83d0605, amih:CO731_02851, fri:FraEuI1c_6737, len:LEP3755_10520, alm:AO498_03200, dfl:DFE_0669, pagr:E2H98_13355, oac:Oscil6304_5106, oxy:HCG48_24790, gho:AL542_10085, metu:GNH96_04860, arp:NIES39_E02730, cfus:CYFUS_009716, gps:C427_1952, gho:AL542_16760, gho:AL542_13590, saci:Sinac_7086, gho:AL542_06870, lcp:LC55x_2568, gho:AL542_15035, pmob:HG718_01310, gho:AL542_11530, gho:AL542_11525, rpe:RPE_1761, goh:B932_1238, sks:FCN78_08680, bot:CIT37_06100, gho:AL542_07900, slac:SKTS_36270, sgd:ELQ87_09980, lug:FPZ22_04235, rbc:BN938_2741, gho:AL542_11540, gho:AL542_09880, ccoh:SAMEA4530647_0482, gho:AL542_11995, gho:AL542_14495, psts:E05_36400, bsu:BSU32510, dmr:Deima_2556, mdv:C5Q96_06450, gho:AL542_02150, gho:AL542_06575, gho:AL542_06770, bih:BIP78_1623, ndk:I601_2901, cbar:PATL70BA_2717, gho:AL542_00920, gho:AL542_13535, gho:AL542_04745, gho:AL542_04570, gho:AL542_05745, gho:AL542_14710, nao:Y958_02350, gho:AL542_16345, gho:AL542_14715, pto:PTO1241, ppr:PBPRB0909, gho:AL542_09020, gho:AL542_05970, cni:Calni_0135, acf:AciM339_0729, gho:AL542_13075, lpc:LPC_1066, gho:AL542_06875, gho:AL542_10720, gho:AL542_11785, gho:AL542_14855, sli:Slin_4049, mets:DK389_12320, gho:AL542_11645, gho:AL542_10230, cend:EGQ50_02695, gho:AL542_11985, gho:AL542_02690, gho:AL542_02250, gho:AL542_10365, hco:LOKO_01542, gho:AL542_05930, gho:AL542_09340, tid:Thein_0147, cthi:THC_1650, gho:AL542_06440, pbq:C3V37_07720, gct:GC56T3_0826, gho:AL542_07085, gho:AL542_09010, gho:AL542_10850, gho:AL542_02935, apv:Apar_0977, gho:AL542_12740, syf:Synpcc7942_2454, gho:AL542_07285, gho:AL542_04615, gho:AL542_13305, gho:AL542_11515, gho:AL542_04580, gho:AL542_01275, gho:AL542_04740, gho:AL542_05820, gho:AL542_16275, gho:AL542_05965, rter:IDM49_03820, kgy:EHF36_08190, gho:AL542_09875, gho:AL542_06175, gho:AL542_10840, mpi:Mpet_2658, gho:AL542_05100, gho:AL542_11225, gho:AL542_10835, gho:AL542_03240, gho:AL542_05815

Subsystem: Purine metabolism